One subsystem of iJN1463_naringenin_corrected (SBGlab/introduccion_a_FLYCOP), a genome-scale metabolic model of Pseudomonas putida KT2440: 9 reactions and 14 genes.
The model file names no subsystems; reactions are grouped by the subsystem or pathway that their identifiers have in BiGG, VMH, KEGG or MetaCyc, so a group may be only a fragment of its pathway.

1. L-asparaginase, EC 3.5.1.1, 3.5.1.38, 3.5.5.4
   L-Asparagine + H2O -> L-Aspartate + Ammonium  (periplasm)
   Genes: PP_2453

2. Alanine racemase, EC 5.1.1.1
   L-Alanine <-> D-Alanine  (cytosol)
   Genes: PP_5269 or PP_3722

3. D-Amino acid dehydrogenase, EC 1.4.99.1
   D-Alanine + Flavin adenine dinucleotide oxidized + H2O -> Flavin adenine dinucleotide reduced + Ammonium + Pyruvate  (cytosol)
   Genes: PP_4434 or PP_5270

4. L-alanine transaminase, EC 2.6.1.2
   L-Alanine + 2-Oxoglutarate <-> L-Glutamate + Pyruvate  (cytosol)
   Genes: PP_1872 or PP_0817

5. Aspartate transaminase, EC 2.6.1.1
   2-Oxoglutarate + L-Aspartate <-> L-Glutamate + Oxaloacetate  (cytosol)
   Genes: PP_3721 or PP_1972

6. L-asparaginase, EC 3.5.1.1, 3.5.1.38, 3.5.5.4
   L-Asparagine + H2O -> L-Aspartate + Ammonium  (cytosol)
   Genes: PP_0495 or PP_1160

7. Asparagine synthase (glutamine-hydrolysing), EC 6.3.5.4
   ATP + L-Aspartate + L-Glutamine + H2O -> AMP + L-Asparagine + L-Glutamate + H+ + Diphosphate  (cytosol)
   Genes: PP_1750

8. L-aspartate oxidase, EC 1.4.3.16, 1.4.3.2
   L-Aspartate + H2O + O2 -> Hydrogen peroxide + Oxaloacetate + Ammonium  (cytosol)
   Genes: PP_1426

9. L-aspartase, EC 4.3.1.1
   L-Aspartate -> Fumarate + Ammonium  (cytosol)
   Genes: PP_5338

Genes: PP_0495, PP_1160, PP_2453, PP_1750, PP_1426, PP_5338, PP_4434, PP_5270, PP_5269, PP_3722, PP_1872, PP_0817, PP_3721, PP_1972

Subsystem: Alanine and Aspartate Metabolism